Glucosinolate biosynthesis in Halobacterium salinarum (strain ATCC 700922 / JCM 11081 / NRC-1)
Subsystem of Path2Models BMID000000140254, a genome-scale metabolic model of Halobacterium salinarum (strain ATCC 700922 / JCM 11081 / NRC-1). It holds 3 reactions and 2 genes.
The model assigns no subsystems; reactions are grouped by the KEGG pathway of their KEGG reaction, so a group may be only a fragment of its pathway. Arrows are two-way because the pipeline did not curate directions.

1. L-Valine:2-oxoglutarate aminotransferase, EC 2.6.1.42, 2.6.1.6
   3-methyl-2-oxobutanoate + L-glutamate ⇌ L-valine zwitterion + 2-oxoglutarate  (intracellular)
   Genes: VNG_RS01510 or VNG_RS08225

2. L-Isoleucine:2-oxoglutarate aminotransferase, EC 2.6.1.42, 2.6.1.67
   2-oxoglutarate + L-isoleucine zwitterion ⇌ (S)-3-methyl-2-oxovalerate + L-glutamate  (intracellular)
   Genes: VNG_RS01510 or VNG_RS08225

3. L-Leucine:2-oxoglutarate aminotransferase, EC 2.6.1.42, 2.6.1.6, 2.6.1.67
   4-methyl-2-oxopentanoate + L-glutamate ⇌ L-leucine zwitterion + 2-oxoglutarate  (intracellular)
   Genes: VNG_RS01510 or VNG_RS08225